C5-Branched dibasic acid metabolism - Clostridium pasteurianum BC1
KEGG pathway cpas00660
Organism: Clostridium pasteurianum BC1 (Prokaryotes > Bacteria > Clostridia > Clostridium)
Genes are placed on KEGG's reference pathway by orthology. The organism may not use every step.
Class: Metabolism > Carbohydrate metabolism

## Isoleucine biosynthesis, pyruvate => 2-oxobutanoate (module M00535, partly present)
(1) Pyruvate => (R)-2-Methylmalate. Reaction R07399. No gene is listed for this step.
(2) (R)-2-Methylmalate <=> 2-Methylmaleate. (R)-2-Methylmalate <=> 2-Methylmaleate + H2O (R03896, EC 4.2.1.35). Catalysed by 3-isopropylmalate/(R)-2-methylmalate dehydratase large subunit: Clopa_2227; 3-isopropylmalate/(R)-2-methylmalate dehydratase small subunit: Clopa_2228.
(3) 2-Methylmaleate <=> D-erythro-3-Methylmalate. 2-Methylmaleate + H2O <=> D-erythro-3-Methylmalate (R03898, EC 4.2.1.35). Catalysed by 3-isopropylmalate/(R)-2-methylmalate dehydratase large subunit: Clopa_2227; 3-isopropylmalate/(R)-2-methylmalate dehydratase small subunit: Clopa_2228.
(4) D-erythro-3-Methylmalate <=> 2-Oxobutanoate. 2-Oxobutanoate + CO2 + NADH + H+ <=> D-erythro-3-Methylmalate + NAD+ (R00994, EC 1.1.1.85). Catalysed by 3-isopropylmalate dehydrogenase: Clopa_2229.

## Further reactions
Pyruvate => (S)-2-Acetolactate. (S)-2-Acetolactate + CO2 <=> 2 Pyruvate (R00226, EC 2.2.1.6). Catalysed by acetolactate synthase I/II/III large subunit: Clopa_1298, Clopa_2225, Clopa_4275; acetolactate synthase I/III small subunit: Clopa_1299.
